Tryptophan metabolism - Pseudomonas aeruginosa PAO1-VE13
KEGG pathway paev00380
Organism: Pseudomonas aeruginosa PAO1-VE13 (Prokaryotes > Bacteria > other Gammaproteobacteria > Pseudomonas)
Genes are placed on KEGG's reference pathway by orthology. The organism may not use every step.
Class: Metabolism > Amino acid metabolism

[Reactions]
* L-Tryptophan => L-Formylkynurenine. L-Tryptophan + Oxygen <=> L-Formylkynurenine (R00678, EC 1.13.11.11). Catalysed by tryptophan 2,3-dioxygenase: kynA (N297_2656).
* L-Formylkynurenine => L-Kynurenine. L-Formylkynurenine + H2O <=> Formate + L-Kynurenine (R01959, EC 3.5.1.9). Catalysed by arylformamidase: kynB (N297_2146).
* 3-Hydroxy-L-kynurenine => 3-Hydroxyanthranilate. 3-Hydroxy-L-kynurenine + H2O <=> 3-Hydroxyanthranilate + L-Alanine (R02668, EC 3.7.1.3). Catalysed by kynureninase: kynU (N297_2145).
* 3-Hydroxyanthranilate => Cinnavalininate. 2 3-Hydroxyanthranilate + 4 Oxygen <=> Cinnavalininate + 2 Superoxide + 2 Hydrogen peroxide + 2 H+ (R02670, EC 1.11.1.6). Catalysed by catalase: catB (N297_2216), katA (N297_4368), katB (N297_4765).
* Indole-3-acetaldehyde => Indole-3-acetate. Indole-3-acetaldehyde + NAD+ + H2O <=> Indole-3-acetate + NADH + H+ (R02678, EC 1.2.1.3). Catalysed by aldehyde dehydrogenase (NAD+): N297_5069.
* (Indol-3-yl)acetamide => Indole-3-acetate. (Indol-3-yl)acetamide + H2O <=> Indole-3-acetate + Ammonia (R03096, EC 3.5.1.4). Catalysed by amidase: N297_208, amiE (N297_3485), N297_4295, N297_4484, N297_725.
* L-Formylkynurenine => Formylanthranilate. L-Formylkynurenine + H2O <=> Formylanthranilate + L-Alanine (R03936, EC 3.7.1.3). Catalysed by kynureninase: kynU.
* Formylanthranilate => Anthranilate. Formylanthranilate + H2O <=> Formate + Anthranilate (R00988, EC 3.5.1.9). Catalysed by arylformamidase: kynB.
* L-Kynurenine => Anthranilate. L-Kynurenine + H2O <=> Anthranilate + L-Alanine (R00987, EC 3.7.1.3). Catalysed by kynureninase: kynU.
* 3-Hydroxykynurenamine => 4,8-Dihydroxyquinoline. 3-Hydroxykynurenamine + Oxygen <=> 4,8-Dihydroxyquinoline + Ammonia + Hydrogen peroxide (R04907, EC 1.4.3.4). Catalysed by monoamine oxidase: N297_432.
* 2-Oxoadipate => Glutaryl-CoA. 2-Oxoadipate + CoA + NAD+ <=> Glutaryl-CoA + CO2 + NADH + H+ (R01933, EC 1.2.1.-). Catalysed by dihydrolipoyl dehydrogenase: lpdA (N297_1632), lpdA (N297_2323), lpdA (N297_4998); 2-oxoglutarate dehydrogenase E2 component (dihydrolipoamide succinyltransferase): sucB (N297_1631).
* Glutaryl-CoA => Crotonoyl-CoA. Glutaryl-CoA + Electron-transferring flavoprotein <=> Crotonoyl-CoA + Reduced electron-transferring flavoprotein + CO2 (R02488, EC 1.3.8.6). Catalysed by glutaryl-CoA dehydrogenase: N297_457.
* Crotonoyl-CoA => (S)-3-Hydroxybutanoyl-CoA. (S)-3-Hydroxybutanoyl-CoA <=> Crotonoyl-CoA + H2O (R03026, EC 4.2.1.17). Catalysed by enoyl-CoA hydratase: N297_1674, N297_3715; 3-hydroxyacyl-CoA dehydrogenase / enoyl-CoA hydratase / 3-hydroxybutyryl-CoA epimerase: N297_1785; 3-hydroxyacyl-CoA dehydrogenase / enoyl-CoA hydratase / 3-hydroxybutyryl-CoA epimerase / enoyl-CoA isomerase: fadB (N297_3120).
* (S)-3-Hydroxybutanoyl-CoA => Acetoacetyl-CoA. (S)-3-Hydroxybutanoyl-CoA + NAD+ <=> Acetoacetyl-CoA + NADH + H+ (R01975, EC 1.1.1.35). Catalysed by 3-hydroxyacyl-CoA dehydrogenase / enoyl-CoA hydratase / 3-hydroxybutyryl-CoA epimerase: N297_1785; 3-hydroxyacyl-CoA dehydrogenase / enoyl-CoA hydratase / 3-hydroxybutyryl-CoA epimerase / enoyl-CoA isomerase: fadB.
* Acetoacetyl-CoA => Acetyl-CoA. 2 Acetyl-CoA <=> CoA + Acetoacetyl-CoA (R00238, EC 2.3.1.9). Catalysed by acetyl-CoA C-acetyltransferase: N297_1784, N297_2064, N297_2626, N297_4054, N297_4951.
* 5-Hydroxy-N-formylkynurenine => 5-Hydroxykynurenine. 5-Hydroxy-N-formylkynurenine + H2O <=> 5-Hydroxykynurenine + Formate (R04911, EC 3.5.1.9). Catalysed by arylformamidase: kynB.
* 5-Hydroxykynurenamine => 4,6-Dihydroxyquinoline. 5-Hydroxykynurenamine + H2O + Oxygen <=> 4,6-Dihydroxyquinoline + Ammonia + Hydrogen peroxide + H2O (R04908, EC 1.4.3.4). Catalysed by monoamine oxidase: N297_432.
* Serotonin => 5-Hydroxyindoleacetaldehyde. Serotonin + H2O + Oxygen <=> 5-Hydroxyindoleacetaldehyde + Ammonia + Hydrogen peroxide (R02908, EC 1.4.3.4). Catalysed by monoamine oxidase: N297_432.
* 5-Hydroxyindoleacetaldehyde => 5-Hydroxyindoleacetate. 5-Hydroxyindoleacetaldehyde + NAD+ + H2O <=> 5-Hydroxyindoleacetate + H+ + NADH (R04903, EC 1.2.1.3). Catalysed by aldehyde dehydrogenase (NAD+): N297_5069.
* Tryptamine => Indole-3-acetaldehyde. Tryptamine + H2O + Oxygen <=> Indole-3-acetaldehyde + Ammonia + Hydrogen peroxide (R02173, EC 1.4.3.4). Catalysed by monoamine oxidase: N297_432.
